SRR9220534.asm1 (Gibbons-Lab/2021_microbiome_course_data): Glutamate metabolism
Organism: an organism or community that the file does not name
9 reactions and 21 genes.
The model file names no subsystems; reactions are grouped by the subsystem or pathway that their identifiers have in BiGG, VMH, KEGG or MetaCyc, so a group may be only a fragment of its pathway.

reaction | equation | compartment | EC | gene rule | PMID
Glutaminase | L-Glutamine + H2O => L-Glutamate + Ammonium | periplasm | 1.4.1.13, 1.4.7.1, 3.5.1.2, 3.5.1.38, 4.3.3.6, 6.3.4.2, 6.3.5.2, 6.3.5.4, 6.3.5.5 | k141_108_324 or k141_37_204 | -
UDP N acetylglucosamine diphosphorylase | N-Acetyl-D-glucosamine 1-phosphate + H+ + UTP <=> Diphosphate + UDP-N-acetyl-D-galactosamine | cytosol | 2.7.7.23 | k141_55_27 | -
Glutamine synthetase | ATP + L-Glutamate + Ammonium => ADP + L-Glutamine + H+ + Phosphate | cytosol | 6.3.1.2 | k141_104_4 or k141_20_135 | -
Glutaminase | L-Glutamine + H2O => L-Glutamate + Ammonium | cytosol | 1.4.1.13, 1.4.7.1, 3.5.1.2, 3.5.1.38, 4.3.3.6, 6.3.4.2, 6.3.5.2, 6.3.5.4, 6.3.5.5 | k141_105_11 or k141_108_324 or k141_37_160 or k141_43_23 or k141_64_201 or k141_64_242 or k141_75_164 or k141_75_165 | -
Glutamate Decarboxylase | L-Glutamate + H+ => 4-Aminobutanoate + CO2 | cytosol | 4.1.1.15 | k141_108_304 or k141_11_1 | -
Glutamate dehydrogenase  NAD | L-Glutamate + H2O + NAD+ <=> 2-Oxoglutarate + H+ + NADH + Ammonium | cytosol | 1.4.1.2, 1.4.1.3, 1.4.1.4 | k141_37_209 | -
Glutamate dehydrogenase (NADP) | L-Glutamate + H2O + NADP+ <=> 2-Oxoglutarate + H+ + NADPH + Ammonium | cytosol | 1.4.1.13, 1.4.1.3, 1.4.1.4 | k141_37_209 or (k141_99_54 and k141_99_55) | -
Glutamate synthase  NADH2 | 2-Oxoglutarate + L-Glutamine + H+ + NADH => 2 L-Glutamate + NAD+ | cytosol | 1.4.1.14 | k141_37_348 or k141_64_201 or k141_99_55 or (k141_99_54 and k141_99_55) or (k141_108_55 and k141_25_168 and k141_99_55) | -
Glutamate synthase (NADPH) | 2-Oxoglutarate + L-Glutamine + H+ + NADPH => 2 L-Glutamate + NADP+ | cytosol | 1.4.1.13 | k141_37_348 or k141_64_201 or k141_99_54 or k141_99_55 or (k141_108_236 and k141_99_55) or (k141_99_54 and k141_99_55) | -